# Homologous recombination - Bacillus velezensis UCMB5033
KEGG pathway bama03440
Organism: Bacillus velezensis UCMB5033 (Prokaryotes > Bacteria > Bacilli > Bacillus)
Genes are placed on KEGG's reference pathway by orthology. The organism may not use every step.
Class: Genetic Information Processing > Replication and repair

Homologous recombination (HR) is essential for the accurate repair of DNA double-strand breaks (DSBs), potentially lethal lesions. HR takes place in the late S-G2 phase of the cell cycle and involves the generation of a single-stranded region of DNA, followed by strand invasion, formation of a Holliday junction, DNA synthesis using the intact strand as a template, branch migration and resolution. It is investigated that RecA/Rad51 family proteins play a central role. The breast cancer susceptibility protein Brca2 and the RecQ helicase BLM (Bloom syndrome mutated) are tumor suppressors that maintain genome integrity, at least in part, through HR.

Genes:
- yorK (RBAU_2044): putative single-strand DNA-specific exonuclease; phage SPbeta [K07462; EC 3.1.-.-]
- recJ (RBAU_2611): putative single-strand DNA-specific exonuclease [K07462; EC 3.1.-.-]
- ssbB (RBAU_3487): single-strand DNA-binding protein [K03111]
- ssbA (RBAU_3919): single-strand DNA-binding protein [K03111]
- recF (RBAU_0005): DNA repair and genetic recombination factor [K03629]
- recO (RBAU_2491): DNA double strand break repair and homologous recombination factor [K03584]
- recR (RBAU_0024): DNA repair and recombination protein [K06187]
- recA (RBAU_1655): multifunctional SOS repair factor [K03553]
- polA (RBAU_2750): DNA polymerase I [K02335; EC 2.7.7.7]
- ruvA (RBAU_2623): Holliday junction DNA helicase [K03550]
- ruvB (RBAU_2622): Holliday junction DNA helicase, ATP-dependent component [K03551; EC 5.6.2.4]
- recG (RBAU_1546): branch migrating ATP-dependent DNA helicase involved in DNA recombination and repair [K03655; EC 5.6.2.4]
- recD (RBAU_2597): Exodeoxyribonuclease V alpha chain [K03581; EC 3.1.11.5]
- dnaE (RBAU_2767): DNA polymerase III (alpha subunit) [K02337; EC 2.7.7.7]
- polC (RBAU_1619): DNA polymerase III (alpha subunit) [K03763; EC 2.7.7.7]
- dnaN (RBAU_0003): DNA polymerase III (beta subunit) [K02338; EC 2.7.7.7]
- dnaX (RBAU_0022): DNA polymerase III (gamma and tau subunits) [K02343; EC 2.7.7.7]
- holA (RBAU_2520): DNA polymerase delta subunit [K02340; EC 2.7.7.7]
- holB (RBAU_0036): DNA polymerase III delta' subunit [K02341; EC 2.7.7.7]
- priA (RBAU_1530): primosomal replication factor Y (primosomal protein N') [K04066; EC 5.6.2.4]
